Model Exported from COBRA Toolbox (emilpaulitz/PCM): MetaCyc:vitamin E biosynthesis (tocotrienols)
Organism: Arabidopsis thaliana
6 reactions and 4 genes.

1. geranylgeranyl-diphosphate:homogentisate geranylgeranyltransferase (R10708), EC 2.5.1.116
   Geranylgeranyl_diphosphate + Homogentisate -> CO2, carbon dioxide + Diphosphate, Pyrophosphate + 6-Geranylgeranyl-2-methylbenzene-1,4-diol  (chloroplast)
   Genes: Os06g0646900
   Note: Imported from aragem model, gpr from Uniprot

2. S-adenosyl-L-methionine:6-geranylgeranyl-2-methylbenzene-1,4-diol C3-methyltransferase (R10710), EC 2.1.1.295
   S-Adenosylmethionine + 6-Geranylgeranyl-2-methylbenzene-1,4-diol <-> Adenosylhomocysteine + H+, proton + 6-Geranylgeranyl-2,3-dimethylbenzene-1,4-diol  (chloroplast)
   Genes: APG1 [At3g63410]

3. S-adenosyl-L-methionine:gamma-tocotrienol 5-O-methyltransferase (R10491), EC 2.1.1.95
   S-Adenosylmethionine + gamma-Tocotrienol <-> Adenosylhomocysteine + H+, proton + alpha-Tocotrienol  (chloroplast)
   Genes: G-TMT [At1g64970]

4. S-adenosyl-L-methionine:delta-tocotrienol 5-O-methyltransferase (R10492), EC 2.1.1.95
   S-Adenosylmethionine + delta-Tocotrienol <-> Adenosylhomocysteine + H+, proton + beta-Tocotrienol  (chloroplast)
   Genes: G-TMT [At1g64970]

5. gamma-tocotrienol lyase (decyclizing) (R10624), EC 5.5.1.24
   gamma-Tocotrienol <-> 6-Geranylgeranyl-2,3-dimethylbenzene-1,4-diol  (chloroplast)
   Genes: VTE1 [At4g32770]

6. delta-tocotrienol lyase (decyclizing) (R10623), EC 5.5.1.24
   delta-Tocotrienol <-> 6-Geranylgeranyl-2-methylbenzene-1,4-diol  (chloroplast)
   Genes: VTE1 [At4g32770]